One subsystem of Path2Models BMID000000140500, a genome-scale metabolic model of Bacillus cereus var. anthracis (strain CI): 6 reactions.
The model assigns no subsystems; reactions are grouped by the KEGG pathway of their KEGG reaction, so a group may be only a fragment of its pathway. Arrows are two-way because the pipeline did not curate directions.

1. 4,5:9,10-diseco-3-hydroxy-5,9,17-trioxoandrosta-1(10),2-diene-4-oate hydrolase ( (2Z,4Z)-2-hydroxyhexa-2,4-dienoate-forming), EC 3.7.1.17
   H2O + 3-Hydroxy-5,9,17-trioxo-4,5:9,10-disecoandrosta-1(10),2-dien-4-oate <=> H(+) + 2-Hydroxy-cis-hex-2,4-dienoate + 9,17-dioxo-1,2,3,4,10,19-hexanorandrostan-5-oate  (intracellular)
   KEGG R09883

2. 3,4-Dihydroxy-9,10-secoandrosta-1,3,5(10)-triene-9,17-dione:oxygen 4,5-oxidoreductase (decyclizing), EC 1.13.11.25
   H(+) + 3-Hydroxy-5,9,17-trioxo-4,5:9,10-disecoandrosta-1(10),2-dien-4-oate <=> 3,4-dihydroxy-9,10-secoandrosta-1,3,5(10)-triene-9,17-dione + dioxygen  (intracellular)
   KEGG R04597

3. 3-hydroxy-9,10-secoandrosta-1,3,5(10)-triene-9,17-dione,FMNH2:oxygen oxidoreductase, EC 1.14.14.12
   H(+) + H2O + 3,4-dihydroxy-9,10-secoandrosta-1,3,5(10)-triene-9,17-dione + flavin mononucleotide <=> FMNH2 + dioxygen + 3-hydroxy-9,10-secoandrosta-1,3,5(10)-triene-9,17-dione  (intracellular)
   KEGG R09819

4. R09885
   3-hydroxy-9,10-secoandrosta-1,3,5(10)-triene-9,17-dione <=> 9alpha-hydroxyandrosta-1,4-diene-3,17-dione  (intracellular)
   KEGG R09885

5. androsta-1,4-diene-3,17-dione,NADH:oxygen oxidoreductase (9alpha-hydroxylating), EC 1.14.13.142
   H2O + 9alpha-hydroxyandrosta-1,4-diene-3,17-dione + NAD(+) <=> H(+) + NADH(2-) + androsta-1,4-diene-3,17-dione + dioxygen  (intracellular)
   KEGG R09860

6. androstenedione:acceptor Delta1-oxidoreductase, EC 1.3.99.4
   androstenedione + an oxidized electron acceptor <=> AH2 + androsta-1,4-diene-3,17-dione  (intracellular)
   KEGG R09884

Subsystem: Steroid degradation